Cardiolipin Biosynthesis CL(a-13:0/i-15:0/i-13:0/i-24:0) (SMP0046365, PW047271)

Organism: Homo sapiens
Category: Disease

Description
Cardiolipin (CL) is an important component of the inner mitochondrial membrane where it constitutes about 20% of the total lipid composition. It is essential for the optimal function of numerous enzymes that are involved in mitochondrial energy metabolism. (Wikipedia) Cardiolipin biosynthesis occurs mainly in the mitochondria, but there also exists an alternative synthesis route for CDP-diacylglycerol that takes place in the endoplasmic reticulum. This second route may supplement this pathway. All membrane-localized enzymes are coloured dark green in the image. First, dihydroxyacetone phosphate (or glycerone phosphate) from glycolysis is used by the cytosolic enzyme glycerol-3-phosphate dehydrogenase [NAD(+)] to synthesize sn-glycerol 3-phosphate. Second, the mitochondrial outer membrane enzyme glycerol-3-phosphate acyltransferase esterifies an acyl-group to the sn-1 position of sn-glycerol 3-phosphate to form 1-acyl-sn-glycerol 3-phosphate (lysophosphatidic acid or LPA). Third, the enzyme 1-acyl-sn-glycerol-3-phosphate acyltransferase converts LPA into phosphatidic acid (PA or 1,2-diacyl-sn-glycerol 3-phosphate) by esterifying an acyl-group to the sn-2 position of the glycerol backbone. PA is then transferred to the inner mitochondrial membrane to continue cardiolipin synthesis. Fourth, magnesium-dependent phosphatidate cytidylyltransferase catalyzes the conversion of PA into CDP-diacylglycerol. Fifth, CDP-diacylglycerol--glycerol-3-phosphate 3-phosphatidyltransferase synthesizes phosphatidylglycerophosphate (PGP). Sixth, phosphatidylglycerophosphatase and protein-tyrosine phosphatase dephosphorylates PGP to form phosphatidylglycerol (PG). Last, cardiolipin synthase catalyzes the synthesis of cardiolipin by transferring a phosphatidyl group from a second CDP-diacylglycerol to PG. It requires a divalent metal cation cofactor. Newly synthesized cardiolipins undergo remodeling, a process carried out by the enzyme tafazzin. A mutated tafazzin gene disrupts this post-synthetic remodeling and causes Barth syndrome (BTHS), an X-linked human disease (PMID: 16973164). BTHS patients seem to lack acyl specificity and consequently, many potential cardiolipin species can exist (PMID: 16226238).

Reactions and transport
1. NADH + Dihydroxyacetone phosphate + Hydrogen Ion => NAD + Glycerol 3-phosphate; catalyst: Glycerol-3-phosphate dehydrogenase [NAD(+)], cytoplasmic (GPD1)
2. Anteisotridecanoyl-CoA + Glycerol 3-phosphate => Coenzyme A + LPA(a-13:0/0:0); catalyst: Glycerol-3-phosphate acyltransferase 1, mitochondrial (GPAM)
3. Isopentadecanoyl-CoA + LPA(a-13:0/0:0) => Coenzyme A + PA(a-13:0/i-15:0); catalyst: 1-acyl-sn-glycerol-3-phosphate acyltransferase epsilon (AGPAT5)
4. Cytidine triphosphate + PA(a-13:0/i-15:0) => CDP-DG(a-13:0/i-15:0) + Pyrophosphate; catalyst: Phosphatidate cytidylyltransferase 2 (CDS2); EC 2.7.7.41
5. CDP-DG(a-13:0/i-15:0) + Glycerol 3-phosphate => Cytidine monophosphate + PGP(a-13:0/i-15:0); catalyst: CDP-diacylglycerol--glycerol-3-phosphate 3-phosphatidyltransferase, mitochondrial (PGS1); EC 2.7.8.5
6. Water + PGP(a-13:0/i-15:0) => PG(a-13:0/i-15:0) + Phosphate; catalyst: Phosphatidylglycerophosphatase and protein-tyrosine phosphatase 1 (PTPMT1)
7. CDP-DG(i-13:0/i-24:0) + PG(a-13:0/i-15:0) => Cytidine monophosphate + CL(a-13:0/i-15:0/i-13:0/i-24:0); catalyst: Cardiolipin synthase (CRLS1)

Linked pathways
Glycolysis via Dihydroxyacetone phosphate

Proteins
Phosphatidate cytidylyltransferase 2 (CDS2, O95674); Cardiolipin synthase (CRLS1, Q9UJA2); CDP-diacylglycerol--glycerol-3-phosphate 3-phosphatidyltransferase, mitochondrial (PGS1, Q32NB8); Glycerol-3-phosphate acyltransferase 1, mitochondrial (GPAM, Q9HCL2); Glycerol-3-phosphate dehydrogenase [NAD(+)], cytoplasmic (GPD1, P21695); Phosphatidylglycerophosphatase and protein-tyrosine phosphatase 1 (PTPMT1, Q8WUK0); 1-acyl-sn-glycerol-3-phosphate acyltransferase epsilon (AGPAT5, Q9NUQ2)

Metabolites
Anteisotridecanoyl-CoA; CDP-DG(a-13:0/i-15:0); CDP-DG(i-13:0/i-24:0); CL(a-13:0/i-15:0/i-13:0/i-24:0); Coenzyme A; Cytidine monophosphate; Cytidine triphosphate; Dihydroxyacetone phosphate; Glycerol 3-phosphate; Hydrogen Ion; Isopentadecanoyl-CoA; LPA(a-13:0/0:0); NAD; NADH; PA(a-13:0/i-15:0); PG(a-13:0/i-15:0); PGP(a-13:0/i-15:0); Phosphate; Pyrophosphate; Water

References
PMID 16678169, PMID 21173190, PMID 22409430, PMID 18238778, PMID 16460752, PMID 24549054, PMID 7772607, PMID 14702039, PMID 17974005